Organism: Homo sapiens
Category: Metabolite Pathway / Metabolic

Reactions and transport
1. NADH + Dihydroxyacetone phosphate + Hydrogen Ion => NAD + Glycerol 3-phosphate; catalysed by Glycerol-3-phosphate dehydrogenase [NAD(+)], cytoplasmic (GPD1)
2. Eicosadienoyl-CoA + Glycerol 3-phosphate => Coenzyme A + LPA(20:2(11Z,14Z)/0:0); catalysed by Glycerol-3-phosphate acyltransferase 1, mitochondrial (GPAM)
3. Myristoleoyl-CoA + LPA(20:2(11Z,14Z)/0:0) => Coenzyme A + PA(20:2(11Z,14Z)/14:1(9Z)); catalysed by 1-acyl-sn-glycerol-3-phosphate acyltransferase alpha (AGPAT1)
4. PA(20:2(11Z,14Z)/14:1(9Z)) + Water => DG(20:2(11Z,14Z)/14:1(9Z)/0:0) + Phosphate; catalysed by Phosphatidate phosphatase LPIN1 (LPIN1)
5. DG(20:2(11Z,14Z)/14:1(9Z)/0:0) + Docosadienoyl-CoA => Coenzyme A + TG(20:2(11Z,14Z)/14:1(9Z)/22:2(13Z,16Z)); catalysed by Diacylglycerol O-acyltransferase 1 (DGAT1)

Linked pathways
Glycolysis via Dihydroxyacetone phosphate

Proteins
Glycerol-3-phosphate acyltransferase 1, mitochondrial (GPAM, Q9HCL2); Glycerol-3-phosphate dehydrogenase [NAD(+)], cytoplasmic (GPD1, P21695); 1-acyl-sn-glycerol-3-phosphate acyltransferase alpha (AGPAT1, Q99943); Diacylglycerol O-acyltransferase 1 (DGAT1, O75907); Phosphatidate phosphatase LPIN1 (LPIN1, Q14693)

Metabolites
Coenzyme A; DG(20:2(11Z,14Z)/14:1(9Z)/0:0); Dihydroxyacetone phosphate; Docosadienoyl-CoA; Eicosadienoyl-CoA; Glycerol 3-phosphate; Hydrogen Ion; LPA(20:2(11Z,14Z)/0:0); Myristoleoyl-CoA; NAD; NADH; PA(20:2(11Z,14Z)/14:1(9Z)); Phosphate; TG(20:2(11Z,14Z)/14:1(9Z)/22:2(13Z,16Z)); Water

Summary
A triglyceride (TG, triacylglycerol, TAG, or triacylglyceride) is an ester derived from glycerol and three fatty acids. Triglycerides are the main constituents of body fat in humans and other animals, as well as vegetable fat. They are also present in the blood to enable the bidirectional transference of adipose fat and blood glucose from the liver, and are a major component of human skin oils. (Wikipedia) De novo biosynthesis of triglycerides is also known as the phosphatidic acid pathway, and it is mainly associated with the liver and adipose tissue. All membrane-localized enzymes are coloured dark green in the image. First, dihydroxyacetone phosphate (or glycerone phosphate) from glycolysis is used by the cytosolic enzyme glycerol-3-phosphate dehydrogenase [NAD(+)] to synthesize sn-glycerol 3-phosphate. Second, the mitochondrial outer membrane enzyme glycerol-3-phosphate acyltransferase esterifies an acyl-group to the sn-1 position of sn-glycerol 3-phosphate to form 1-acyl-sn-glycerol 3-phosphate (lysophosphatidic acid or LPA). The next three steps are localized to the endoplasmic reticulum membrane. The enzyme 1-acyl-sn-glycerol-3-phosphate acyltransferase converts LPA into phosphatidic acid (1,2-diacyl-sn-glycerol 3-phosphate) by esterifying an acyl-group to the sn-2 position of the glycerol backbone. Next, magnesium-dependent phosphatidate phosphatase catalyzes the conversion of phosphatidic acid into diacylglycerol. Last, the enzyme diacylglycerol O-acyltransferase synthesizes triacylglycerol from diacylglycerol and a fatty acyl-CoA.

References
PMID 18238778, PMID 21873652, PMID 16214399, PMID 8944226, PMID 24549054, PMID 7772607, PMID 14702039, PMID 17974005

Pathway: De Novo Triacylglycerol Biosynthesis TG(20:2(11Z,14Z)/14:1(9Z)/22:2(13Z,16Z)) (SMP0034527, PW035429)